One subsystem of 333849.47 (emmamglass/PATHGENN), a genome-scale metabolic model of Enterococcus faecium DO: 3 reactions and 4 genes.
The model file names no subsystems; reactions are grouped by the subsystem or pathway that their identifiers have in BiGG, VMH, KEGG or MetaCyc, so a group may be only a fragment of its pathway.
The model names genes by KEGG entries, such as eft:M395_03035. These are probably homologs, not this organism's own genes.

1. (R)-Prunasin beta-D-glucohydrolase, EC 3.2.1.118
   H2O + (R)-Prunasin <=> Mandelonitrile + ALPHA-D-GLUCOSE  (cytosol)
   Genes: eft:M395_03035 or noa:BKM31_32915 or now:GBF35_11770

2. amygdalin beta-glucosidase, EC 3.2.1.117
   (R)-Prunasin + ALPHA-D-GLUCOSE <=> (R)-Amygdalin + H2O  (cytosol)
   Genes: eft:M395_03035 or noa:BKM31_32915 or now:GBF35_11770

3. (5-Glutamyl)-peptide:amino-acid 5-glutamyltransferase, EC 2.3.2.2
   L-3-Cyanoalanine + L-Glutamate <=> gamma-Glutamyl-beta-cyanoalanine + H2O  (cytosol)
   Genes: hpaz:K756_11830

Subsystem: Cyanoamino acid metabolism